bin13_IDBA_re-assembly_contigs.fa_assembly.RAST.mdl (vicru93/Community-scale-metabolic-modelling-in-AD): Carbon fixation in photosynthetic organisms
Organism: an organism or community that the file does not name
3 reactions and 6 genes.
The model file names no subsystems; reactions are grouped by the subsystem or pathway that their identifiers have in BiGG, VMH, KEGG or MetaCyc, so a group may be only a fragment of its pathway.

1. Sedoheptulose 1,7-bisphosphate D-glyceraldehyde-3-phosphate-lyase, EC 4.1.2.-, 4.1.2.13
   Sedoheptulose 1,7-bisphosphate ⇌ Glycerone-phosphate + D-Erythrose4-phosphate  (cytosol)
   Genes: bin13_IDBA_re-assembly_contigs.fa_assembly.RAST.CDS.930_mRNA and bin13_IDBA_re-assembly_contigs.fa_assembly.RAST.CDS.930
   Rhea 30170; KEGG R01829; MetaNetX MNXR99461

2. D-Fructose 6-phosphate:D-glyceraldehyde-3-phosphate glycolaldehyde transferase, EC 2.2.1.1
   D-fructose-6-phosphate + Glyceraldehyde3-phosphate ⇌ D-Xylulose5-phosphate + D-Erythrose4-phosphate  (cytosol)
   Genes: (bin13_IDBA_re-assembly_contigs.fa_assembly.RAST.CDS.215 and bin13_IDBA_re-assembly_contigs.fa_assembly.RAST.CDS.215_mRNA) or (bin13_IDBA_re-assembly_contigs.fa_assembly.RAST.CDS.216 and bin13_IDBA_re-assembly_contigs.fa_assembly.RAST.CDS.216_mRNA)
   Rhea 27629; KEGG R01067; MetaNetX MNXR138866

3. Sedoheptulose 1,7-bisphosphate 1-phosphohydrolase, EC 3.1.3.37, 3.1.3.11
   H2O + Sedoheptulose 1,7-bisphosphate → Phosphate + Sedoheptulose7-phosphate  (cytosol)
   Rhea 17464, 17462; KEGG R01845; MetaNetX MNXR104279

Genes: bin13_IDBA_re-assembly_contigs.fa_assembly.RAST.CDS.930_mRNA, bin13_IDBA_re-assembly_contigs.fa_assembly.RAST.CDS.930, bin13_IDBA_re-assembly_contigs.fa_assembly.RAST.CDS.215, bin13_IDBA_re-assembly_contigs.fa_assembly.RAST.CDS.215_mRNA, bin13_IDBA_re-assembly_contigs.fa_assembly.RAST.CDS.216, bin13_IDBA_re-assembly_contigs.fa_assembly.RAST.CDS.216_mRNA